Cofactor and Prosthetic Group Biosynthesis in Escherichia coli str. K-12 substr. MG1655 (part 1 of 2)
Subsystem of iJO1366_Shen2013 (zakandrewking/hindsight), a genome-scale metabolic model of Escherichia coli str. K-12 substr. MG1655. It holds 219 reactions and 179 genes.

1. Acyl-carrier protein synthase, EC 2.7.8.7
   CoA + Apoprotein -> Adenosine 3',5'-bisphosphate + Acyl carrier protein + H+  (cytosol)
   Genes: acpT [b3475] or acpS [b2563]

2. 4-amino-4-deoxychorismate synthase, EC 2.6.1.85
   Chorismate + L-Glutamine -> L-Glutamate + 4-amino-4-deoxychorismate  (cytosol)
   Genes: pabA [b3360] and pabB [b1812]

3. 4-aminobenzoate synthase, EC 4.1.3.38
   4-amino-4-deoxychorismate -> Pyruvate + 4-Aminobenzoate + H+  (cytosol)
   Genes: pabC [b1096]

4. Dihydropteroate synthase, EC 2.5.1.15
   6-hydroxymethyl-dihydropterin pyrophosphate + 4-Aminobenzoate -> Dihydropteroate + Diphosphate  (cytosol)
   Genes: folP [b3177]

5. Dihydrofolate synthase, EC 6.3.2.12, 6.3.2.17
   ATP + L-Glutamate + Dihydropteroate -> 7,8-Dihydrofolate + H+ + ADP + Phosphate  (cytosol)
   Genes: folC [b2315]

6. Dihydrofolate reductase, EC 1.5.1.3
   H+ + NADPH + 7,8-Dihydrofolate <-> NADP+ + 5,6,7,8-Tetrahydrofolate  (cytosol)
   Genes: folM [b1606] or folA [b0048]

7. 1-deoxy-D-xylulose 5-phosphate synthase, EC 2.2.1.7
   H+ + Pyruvate + Glyceraldehyde 3-phosphate -> CO2 + 1-deoxy-D-xylulose 5-phosphate  (cytosol)
   Genes: dxs [b0420]

8. 1-deoxy-D-xylulose reductoisomerase, EC 1.1.1.267
   1-deoxy-D-xylulose 5-phosphate + NADPH + H+ -> 2-C-methyl-D-erythritol 4-phosphate + NADP+  (cytosol)
   Genes: dxr [b0173]

9. 2-C-methyl-D-erythritol 4-phosphate cytidylyltransferase, EC 2.7.7.60
   CTP + 2-C-methyl-D-erythritol 4-phosphate + H+ -> Diphosphate + 4-(cytidine 5'-diphospho)-2-C-methyl-D-erythritol  (cytosol)
   Genes: ispD [b2747]

10. 4-(cytidine 5'-diphospho)-2-C-methyl-D-erythritol kinase, EC 2.7.1.148
   4-(cytidine 5'-diphospho)-2-C-methyl-D-erythritol + ATP -> 2-phospho-4-(cytidine 5'-diphospho)-2-C-methyl-D-erythritol + ADP + H+  (cytosol)
   Genes: ispE [b1208]

11. 2-C-methyl-D-erythritol 2,4-cyclodiphosphate synthase, EC 4.6.1.12
   2-phospho-4-(cytidine 5'-diphospho)-2-C-methyl-D-erythritol -> 2-C-methyl-D-erythritol 2,4-cyclodiphosphate + CMP  (cytosol)
   Genes: ispF [b2746]

12. 2C-methyl-D-erythritol 2,4 cyclodiphosphate dehydratase
   2-C-methyl-D-erythritol 2,4-cyclodiphosphate + 2 Flavodoxin reduced + H+ -> H2O + 2 Flavodoxin semi oxidized + 1-hydroxy-2-methyl-2-(E)-butenyl 4-diphosphate  (cytosol)
   Genes: (fldB [b2895] and ispG [b2515]) or (fldA [b0684] and ispG [b2515])

13. 1-hydroxy-2-methyl-2-(E)-butenyl 4-diphosphate reductase (dmpp), EC 1.17.1.2
   1-hydroxy-2-methyl-2-(E)-butenyl 4-diphosphate + H+ + NADH -> H2O + Dimethylallyl diphosphate + NAD+  (cytosol)
   Genes: ispH [b0029]

14. Dimethylallyltranstransferase, EC 2.5.1.1
   Dimethylallyl diphosphate + Isopentenyl diphosphate -> Diphosphate + Geranyl diphosphate  (cytosol)
   Genes: ispA [b0421]

15. Geranyltranstransferase, EC 2.5.1.10
   Isopentenyl diphosphate + Geranyl diphosphate -> Diphosphate + Farnesyl diphosphate  (cytosol)
   Genes: ispA [b0421]

16. Heme O synthase, EC 2.5.1.-
   Farnesyl diphosphate + H2O + Protoheme -> Diphosphate + Heme O  (cytosol)
   Genes: cyoE [b0428]

17. Octaprenyl pyrophosphate synthase, EC 2.5.1.90
   5 Isopentenyl diphosphate + Farnesyl diphosphate -> 5 Diphosphate + All-trans-Octaprenyl diphosphate  (cytosol)
   Genes: ispB [b3187]

18. 1,4-dihydroxy-2-naphthoate octaprenyltransferase, EC 2.5.1.74
   All-trans-Octaprenyl diphosphate + H+ + 1,4-Dihydroxy-2-naphthoate -> CO2 + Diphosphate + 2-Demethylmenaquinol 8  (cytosol)
   Genes: menA [b3930]

19. S-adenosylmethione:2-demthylmenaquinole methyltransferase (menaquinone 8), EC 2.1.1.163
   S-Adenosyl-L-methionine + 2-Demethylmenaquinol 8 -> S-Adenosyl-L-homocysteine + Menaquinol 8 + H+  (cytosol)
   Genes: ubiE [b3833]

20. Hydroxybenzoate octaprenyltransferase, EC 2.5.1.39
   4-Hydroxybenzoate + All-trans-Octaprenyl diphosphate -> 3-Octaprenyl-4-hydroxybenzoate + Diphosphate  (cytosol)
   Genes: ubiA [b4040]

21. Octaprenyl-hydroxybenzoate decarboxylase, EC 4.1.1.98
   H+ + 3-Octaprenyl-4-hydroxybenzoate -> 2-Octaprenylphenol + CO2  (cytosol)
   Genes: ubiD [b3843] and ubiX [b2311]

22. 2-Octaprenylphenol hydroxylase
   2-Octaprenylphenol + 0.5 O2 -> 2-Octaprenyl-6-hydroxyphenol  (cytosol)
   Genes: ubiB [b3835]

23. 2-octaprenyl-6-hydroxyphenol methylase, EC 2.1.1.222
   S-Adenosyl-L-methionine + 2-Octaprenyl-6-hydroxyphenol -> 2-Octaprenyl-6-methoxyphenol + S-Adenosyl-L-homocysteine + H+  (cytosol)
   Genes: ubiG [b2232]

24. 2-octaprenyl-6-methoxyphenol hydroxylase
   0.5 O2 + 2-Octaprenyl-6-methoxyphenol -> 2-Octaprenyl-6-methoxy-1,4-benzoquinol  (cytosol)
   Genes: ubiH [b2907]

25. 2-Octaprenyl-6-methoxy-benzoquinol methylase, EC 2.1.1.201
   2-Octaprenyl-6-methoxy-1,4-benzoquinol + S-Adenosyl-L-methionine -> S-Adenosyl-L-homocysteine + H+ + 2-Octaprenyl-3-methyl-6-methoxy- 1,4-benzoquinol  (cytosol)
   Genes: ubiE [b3833]

26. 2-Octaprenyl-3-methyl-6-methoxy-1,4-benzoquinol hydroxylase
   0.5 O2 + 2-Octaprenyl-3-methyl-6-methoxy- 1,4-benzoquinol -> 2-Octaprenyl-3-methyl-5-hydroxy-6-methoxy-1,4-benzoquinol  (cytosol)
   Genes: ubiF [b0662]

27. 3-Dimethylubiquinonol 3-methyltransferase, EC 2.1.1.64
   2-Octaprenyl-3-methyl-5-hydroxy-6-methoxy-1,4-benzoquinol + S-Adenosyl-L-methionine -> Ubiquinol-8 + S-Adenosyl-L-homocysteine + H+  (cytosol)
   Genes: ubiG [b2232]

28. 2-Octaprenyl-3-methyl-6-methoxy-1,4-benzoquinol hydroxylase (anaerobic)
   NAD+ + 2 ATP + 3 H2O + 2-Octaprenyl-3-methyl-6-methoxy- 1,4-benzoquinol -> 2-Octaprenyl-3-methyl-5-hydroxy-6-methoxy-1,4-benzoquinol + NADH + 3 H+ + 2 ADP + 2 Phosphate  (cytosol)

29. 2-octaprenyl-6-methoxyphenol hydroxylase (anaerobic)
   3 H2O + NAD+ + 2 ATP + 2-Octaprenyl-6-methoxyphenol -> NADH + 2-Octaprenyl-6-methoxy-1,4-benzoquinol + 3 H+ + 2 ADP + 2 Phosphate  (cytosol)

30. 2-Octaprenylphenol hydroxylase (anaerobic)
   3 H2O + 2 ATP + NAD+ + 2-Octaprenylphenol -> 2-Octaprenyl-6-hydroxyphenol + 2 Phosphate + 2 ADP + 3 H+ + NADH  (cytosol)

31. Undecaprenyl diphosphate synthase, EC 2.5.1, 2.5.1.31, 2.5.1.
   8 Isopentenyl diphosphate + Farnesyl diphosphate -> Undecaprenyl diphosphate + 8 Diphosphate  (cytosol)
   Genes: ispU [b0174]

32. Isopentenyl-diphosphate D-isomerase, EC 5.3.3.2
   Isopentenyl diphosphate <-> Dimethylallyl diphosphate  (cytosol)
   Genes: idi [b2889]

33. 1-hydroxy-2-methyl-2-(E)-butenyl 4-diphosphate reductase (ipdp), EC 1.17.1.2
   1-hydroxy-2-methyl-2-(E)-butenyl 4-diphosphate + H+ + NADH -> H2O + Isopentenyl diphosphate + NAD+  (cytosol)
   Genes: ispH [b0029]

34. Pyridoxine 5'-phosphate synthase
   O-Phospho-4-hydroxy-L-threonine + 1-deoxy-D-xylulose 5-phosphate + NAD+ -> 2 H2O + CO2 + NADH + Pyridoxine 5'-phosphate + H+ + Phosphate  (cytosol)
   Genes: pdxA [b0052] and pdxJ [b2564]

35. Pyridoxine 5'-phosphate oxidase (anaerboic
   NAD+ + Pyridoxine 5'-phosphate -> Pyridoxal 5'-phosphate + H+ + NADH  (cytosol)

36. D-alanine transaminase
   Pyridoxal 5'-phosphate + D-Alanine -> Pyruvate + Pyridoxamine 5'-phosphate  (cytosol)
   Genes: glyA [b2551] or ltaE [b0870]

37. Hypothetical enyme, EC 3.1.3.74
   Pyridoxamine 5'-phosphate + H2O -> Pyridoxamine + Phosphate  (cytosol)

38. Pyridoxamine kinase, EC 2.7.1.35
   Pyridoxamine + ATP -> Pyridoxamine 5'-phosphate + H+ + ADP  (cytosol)
   Genes: pdxK [b2418]

39. Pyridoxamine 5'-phosphate oxidase, EC 1.4.3.5
   O2 + H2O + Pyridoxamine 5'-phosphate -> Pyridoxal 5'-phosphate + Hydrogen peroxide + Ammonium  (cytosol)
   Genes: pdxH [b1638]

40. Alanine transaminase
   Pyridoxal 5'-phosphate + L-Alanine -> Pyruvate + Pyridoxamine 5'-phosphate  (cytosol)
   Genes: ltaE [b0870] or glyA [b2551]

41. Pyridoxal 5-phosphate phosphatase, EC 3.1.3.74
   H2O + Pyridoxal 5'-phosphate -> Phosphate + Pyridoxal  (cytosol)
   Genes: cof [b0446] or yigL [b3826] or ybhA [b0766]

42. Pyridoxal kinase, EC 2.7.1.35
   ATP + Pyridoxal -> ADP + Pyridoxal 5'-phosphate + H+  (cytosol)
   Genes: pdxY [b1636] or pdxK [b2418]

43. Pyridoxine 5'-phosphate oxidase, EC 1.4.3.5
   O2 + Pyridoxine 5'-phosphate -> Pyridoxal 5'-phosphate + Hydrogen peroxide  (cytosol)
   Genes: pdxH [b1638]

44. Pyridoxine 5-phosphate phosphatase, EC 3.1.3.74
   H2O + Pyridoxine 5'-phosphate -> Pyridoxine + Phosphate  (cytosol)
   Genes: ybhA [b0766]

45. Pyridoxine kinase, EC 2.7.1.35
   Pyridoxine + ATP -> ADP + H+ + Pyridoxine 5'-phosphate  (cytosol)
   Genes: pdxK [b2418]

46. Thiazole phosphate synthesis
   NADPH + IscS with bound sulfur + ATP + Dehydroglycine + 1-deoxy-D-xylulose 5-phosphate + H+ -> 2 H2O + NADP+ + 4-Methyl-5-(2-phosphoethyl)-thiazole + Diphosphate + IscS sulfur acceptor protein + CO2 + AMP  (cytosol)
   Genes: iscS [b2530] and thiF [b3992] and thiH [b3990] and thiI [b0423] and thiS [b4407]

47. Thiamine-phosphate diphosphorylase, EC 2.5.1.3
   4-Methyl-5-(2-phosphoethyl)-thiazole + 2-Methyl-4-amino-5-hydroxymethylpyrimidine diphosphate + H+ -> Diphosphate + Thiamin monophosphate  (cytosol)
   Genes: thiE [b3993]

48. Thiamine-phosphate kinase, EC 2.7.4.16
   ATP + Thiamin monophosphate -> Thiamine diphosphate + ADP  (cytosol)
   Genes: thiL [b0417]

49. Thiamin pyrophosphatase, EC 3.6.1, 3.6.1.-, 3.6.1.15
   Thiamine diphosphate + H2O -> Phosphate + H+ + Thiamin monophosphate  (cytosol)
   Genes: nudJ [b1134]

50. ThDP adenylyl transferase, EC 2.7.7
   Thiamine diphosphate + H+ + ADP -> Adenosine thiamine triphosphate + Phosphate  (cytosol)

51. ISC Cysteine desulfuration
   L-Cysteine + IscS sulfur acceptor protein -> L-Alanine + IscS with bound sulfur  (cytosol)
   Genes: iscS [b2530]

52. 8-amino-7-oxononanoate synthase, EC 2.3.1.47
   L-Alanine + Pimeloyl-[acyl-carrier protein] -> 8-Amino-7-oxononanoate + CO2 + Acyl carrier protein  (cytosol)
   Genes: bioF [b0776]

53. Adenosylmethionine-8-amino-7-oxononanoate transaminase, EC 2.6.1.62
   8-Amino-7-oxononanoate + S-Adenosyl-L-methionine <-> 7,8-Diaminononanoate + S-Adenosyl-4-methylthio-2-oxobutanoate  (cytosol)
   Genes: bioA [b0774]

54. Dethiobiotin synthase, EC 6.3.3.3
   CO2 + 7,8-Diaminononanoate + ATP -> 3 H+ + ADP + Dethiobiotin + Phosphate  (cytosol)
   Genes: bioD [b0778]

55. Biotin synthase
   Dethiobiotin + [2Fe-2S] iron-sulfur cluster + S-Adenosyl-L-methionine -> Biotin + 5'-Deoxyadenosine + H+ + L-Methionine + [2Fe-1S] desulfurated iron-sulfur cluster  (cytosol)
   Genes: bioB [b0775]

56. ISC [2Fe-2S] regeneration
   IscS with bound sulfur + [2Fe-1S] desulfurated iron-sulfur cluster + IscU scaffold protein -> IscS sulfur acceptor protein + IscU with bound [2Fe-2S] cluster + 4 H+  (cytosol)
   Genes: iscS [b2530] and iscU [b2529]

57. ISC [2Fe-2S] Synthesis II
   2 IscS with bound sulfur + 2 Fe2+ + IscU with bound [2Fe-2S] cluster + FADH2 -> IscU with two bound [2Fe-2S] clusters + 2 IscS sulfur acceptor protein + 6 H+ + FAD  (cytosol)
   Genes: cyaY [b3807] and iscS [b2530] and iscU [b2529]

58. ISC [4Fe-4S] Reduction
   FADH2 + IscU with two bound [2Fe-2S] clusters + 2 H+ -> IscU with bound [4Fe-4S] cluster + FAD  (cytosol)
   Genes: iscU [b2529]

59. ISC [4Fe-4S] Transfer
   IscU with bound [4Fe-4S] cluster + 4 H+ -> IscU scaffold protein + [4Fe-4S] iron-sulfur cluster  (cytosol)
   Genes: iscA [b2528] and iscU [b2529]

60. Iron-sulfur cluster damage (peroxide, spontaneous)
   Hydrogen peroxide + 2 [4Fe-4S] iron-sulfur cluster + 2 H+ -> 2 H2O + 2 Iron (Fe3+) + 2 [3Fe-4S] damaged iron-sulfur cluster  (cytosol)
   Genes: none (spontaneous)

61. Iron-sulfur cluster repair
   Fe2+ + [3Fe-4S] damaged iron-sulfur cluster -> [4Fe-4S] iron-sulfur cluster  (cytosol)
   Genes: ytfE [b4209]

62. Iron-sulfur cluster damage (nitrous oxide, spontaneous)
   2 [4Fe-4S] iron-sulfur cluster + 2 Nitric oxide + 2 H+ -> H2O + 2 Iron (Fe3+) + Nitrous oxide + 2 [3Fe-4S] damaged iron-sulfur cluster  (cytosol)
   Genes: none (spontaneous)

63. Fe(III) reduction
   2 Iron (Fe3+) + FADH2 -> 2 Fe2+ + 2 H+ + FAD  (cytosol)
   Genes: fre [b3844]

64. Ferrochelatase, EC 4.99.1.1
   Fe2+ + Protoporphyrin -> 2 H+ + Protoheme  (cytosol)
   Genes: hemH [b0475]

65. ISC [2Fe-2S] Synthesis
   2 IscS with bound sulfur + 2 Fe2+ + FADH2 + IscU scaffold protein -> 2 IscS sulfur acceptor protein + IscU with bound [2Fe-2S] cluster + 6 H+ + FAD  (cytosol)
   Genes: cyaY [b3807] and iscS [b2530] and iscU [b2529]

66. ISC [2Fe-2S] Transfer
   4 H+ + IscU with bound [2Fe-2S] cluster -> IscU scaffold protein + [2Fe-2S] iron-sulfur cluster  (cytosol)
   Genes: iscA [b2528] and iscU [b2529]

67. SUF [2Fe-2S] Synthesis
   H2O + ATP + SufBCD scaffold complex + 2 Fe2+ + 2 SufSE with bound sulfur + FADH2 -> SufBCD with bound [2Fe-2S] cluster + 7 H+ + ADP + 2 SufSE sulfur acceptor complex + Phosphate + FAD  (cytosol)
   Genes: cyaY [b3807] and sufB [b1683] and sufC [b1682] and sufD [b1681] and sufE [b1679] and sufS [b1680]

68. SUF [2Fe-2S] Synthesis II
   SufBCD with bound [2Fe-2S] cluster + H2O + ATP + 2 Fe2+ + 2 SufSE with bound sulfur + FADH2 -> SufBCD with two bound [2Fe-2S] clusters + 7 H+ + ADP + 2 SufSE sulfur acceptor complex + Phosphate + FAD  (cytosol)
   Genes: cyaY [b3807] and sufB [b1683] and sufC [b1682] and sufD [b1681] and sufE [b1679] and sufS [b1680]

69. SUF [4Fe-4S] Reduction
   FADH2 + 2 H+ + SufBCD with two bound [2Fe-2S] clusters -> SufBCD with bound [4Fe-4S] cluster + FAD  (cytosol)
   Genes: sufB [b1683] and sufC [b1682] and sufD [b1681]

70. SUF [4Fe-4S] Transfer
   SufBCD with bound [4Fe-4S] cluster + 4 H+ -> [4Fe-4S] iron-sulfur cluster + SufBCD scaffold complex  (cytosol)
   Genes: sufA [b1684] and sufB [b1683] and sufC [b1682] and sufD [b1681]

71. Lipoate synthase
   [4Fe-4S] iron-sulfur cluster + H+ + NAD+ + 2 S-Adenosyl-L-methionine + Octanoate (protein bound) -> 2 L-Methionine + 2 Fe2+ + 2 5'-Deoxyadenosine + [2Fe-2S] iron-sulfur cluster + NADH + Lipoate (protein bound)  (cytosol)
   Genes: lipA [b0628]

72. 5'-deoxyadenosine nuclosidase
   5'-Deoxyadenosine + H2O -> Adenine + 5'-deoxyribose  (cytosol)
   Genes: mtn [b0159]

73. Sirohydrochlorin ferrochelatase, EC 4.99.1.4
   Fe2+ + Sirohydrochlorin -> Siroheme + 3 H+  (cytosol)
   Genes: cysG [b3368]

74. SUF [2Fe-2S] regeneration
   H2O + ATP + SufBCD scaffold complex + SufSE with bound sulfur + [2Fe-1S] desulfurated iron-sulfur cluster -> SufBCD with bound [2Fe-2S] cluster + 5 H+ + ADP + SufSE sulfur acceptor complex + Phosphate  (cytosol)
   Genes: sufB [b1683] and sufC [b1682] and sufD [b1681] and sufE [b1679] and sufS [b1680]

75. SUF [2Fe-2S] Transfer
   SufBCD with bound [2Fe-2S] cluster + 4 H+ -> [2Fe-2S] iron-sulfur cluster + SufBCD scaffold complex  (cytosol)
   Genes: sufA [b1684] and sufB [b1683] and sufC [b1682] and sufD [b1681]

76. SUF Cysteine desulfuration
   L-Cysteine + SufSE sulfur acceptor complex -> SufSE with bound sulfur + L-Alanine  (cytosol)
   Genes: sufE [b1679] and sufS [b1680]

77. MoaD sulfuration (nadh, assumed)
   IscS with bound sulfur + MoaD Protein with bound AMP + NADH -> MoaD Protein with thiocarboxylate + IscS sulfur acceptor protein + AMP + NAD+  (cytosol)
   Genes: iscS [b2530] and moaD [b0784]

78. Molybdopterin synthase
   Copper + 2 MoaD Protein with thiocarboxylate + Cyclic pyranopterin monophosphate -> Molybdopterin + 5 H+ + 2 MoaD Protein with carboxylate  (cytosol)
   Genes: moaD [b0784] and moaE [b0785]

79. Molybdopterin synthase sulfurylase
   H+ + ATP + MoaD Protein with carboxylate -> MoaD Protein with bound AMP + Diphosphate  (cytosol)
   Genes: moeB [b0826]

80. Molybdopterin adenylyltransferase, EC 2.7.7.75
   Molybdopterin + H+ + ATP -> Diphosphate + Adenylated molybdopterin  (cytosol)
   Genes: mog [b0009]

81. Bis-molybdenum cofactor synthase
   Molybdenum cofactor + Adenylated molybdopterin -> AMP + Copper + Bis-molybdenum cofactor  (cytosol)
   Genes: moeA [b0827]

82. Bis-molybdopterin guanine dinucleotide synthase (single GDP)
   GTP + Bis-molybdenum cofactor + H+ -> Bis-molybdopterin mono-guanine dinucleotide + Diphosphate  (cytosol)
   Genes: mobA [b3857] or (mobA [b3857] and mobB [b3856])

83. Bis-molybdopterin guanine dinucleotide synthase
   Bis-molybdopterin mono-guanine dinucleotide + GTP + H+ -> Diphosphate + Bis-molybdopterin guanine dinucleotide  (cytosol)
   Genes: mobA [b3857] or (mobA [b3857] and mobB [b3856])

84. Tungsten bispterin cofactor synthase
   Tungsten binding cofactor + Adenylated molybdopterin -> Copper + Tungsten bispterin cofactor + AMP  (cytosol)
   Genes: moeA [b0827]

85. Tungsten bispterin guanine dinucleotide synthase (single GDP)
   Tungsten bispterin cofactor + GTP + H+ -> Diphosphate + Tungsten bispterin cofactor mono-guanine dinucleotide  (cytosol)
   Genes: mobA [b3857] or (mobA [b3857] and mobB [b3856])

86. Tungsten bispterin guanine dinucleotide synthase
   Tungsten bispterin cofactor mono-guanine dinucleotide + GTP + H+ -> Diphosphate + Tungsten bispterin cofactor guanine dinucleotide  (cytosol)
   Genes: mobA [b3857] or (mobA [b3857] and mobB [b3856])

87. Molybdenum cofactor synthase
   Molybdate + Adenylated molybdopterin + 2 H+ -> Copper + H2O + Molybdenum cofactor + AMP  (cytosol)
   Genes: moeA [b0827]

88. Molybdopterin cytidine dinucleotide synthase
   CTP + Molybdenum cofactor + H+ -> Diphosphate + Molybdopterin cytosine dinucleotide  (cytosol)
   Genes: mocA [b2877]

89. Molybdopterin guanine dinucleotide synthase
   Molybdenum cofactor + GTP + H+ -> Diphosphate + Molybdopterin guanine dinucleotide  (cytosol)
   Genes: mobA [b3857] or (mobA [b3857] and mobB [b3856])

90. Tungsten pterin cofactor synthase
   Tungstate + Adenylated molybdopterin + 2 H+ -> Copper + H2O + AMP + Tungsten binding cofactor  (cytosol)
   Genes: moeA [b0827]

91. Gamma-glutamylcysteine synthetase, EC 6.3.2.2
   L-Cysteine + ATP + L-Glutamate -> Gamma-L-Glutamyl-L-cysteine + H+ + ADP + Phosphate  (cytosol)
   Genes: gshA [b2688]

92. Glutathione synthetase, EC 6.3.2.3
   Gamma-L-Glutamyl-L-cysteine + ATP + Glycine -> H+ + ADP + Phosphate + Reduced glutathione  (cytosol)
   Genes: gshB [b2947]

93. Formaldehyde glutathione ligase (spontaneous), EC 4.4.1.22
   Reduced glutathione + Formaldehyde <-> Hydroxymethylglutathione  (cytosol)
   Genes: none (spontaneous)

94. Formaldehyde dehydrogenase, EC 1.1.1, 1.1.1.284
   Hydroxymethylglutathione + NAD+ <-> H+ + NADH + S-Formylglutathione  (cytosol)
   Genes: frmA [b0356]

95. S-Formylglutathione hydralase, EC 3.1.2.12
   H2O + S-Formylglutathione -> Reduced glutathione + H+ + Formate  (cytosol)
   Genes: yeiG [b2154] or frmB [b0355]

96. Glutathione oxidoreductase, EC 1.8.1.7
   NADPH + H+ + Oxidized glutathione <-> 2 Reduced glutathione + NADP+  (cytosol)
   Genes: gor [b3500]

97. Glutamyl-tRNA synthetase, EC 6.1.1, 6.1.1.17, 6.1.1.24
   ATP + L-Glutamate + TRNA (Glu) -> AMP + L-Glutamyl-tRNA(Glu) + Diphosphate  (cytosol)
   Genes: gltX [b2400]

98. Glutamyl-tRNA reductase, EC 1.2.1.70
   NADPH + H+ + L-Glutamyl-tRNA(Glu) -> NADP+ + L-Glutamate 1-semialdehyde + TRNA (Glu)  (cytosol)
   Genes: hemA [b1210]

99. Glutamate-1-semialdehyde aminotransferase, EC 5.4.3.8
   L-Glutamate 1-semialdehyde <-> 5-Amino-4-oxopentanoate  (cytosol)
   Genes: hemL [b0154]

100. Porphobilinogen synthase, EC 4.2.1.24
   2 5-Amino-4-oxopentanoate -> Porphobilinogen + 2 H2O + H+  (cytosol)
   Genes: hemB [b0369]

101. Hydroxymethylbilane synthase, EC 2.5.1.61, 4.3.1.8
   4 Porphobilinogen + H2O -> Hydroxymethylbilane + 4 Ammonium  (cytosol)
   Genes: hemC [b3805]

102. Uroporphyrinogen-III synthase, EC 4.2.1.75
   Hydroxymethylbilane -> H2O + Uroporphyrinogen III  (cytosol)
   Genes: hemD [b3804]

103. Uroporphyrinogen methyltransferase, EC 2.1.1.107
   2 S-Adenosyl-L-methionine + Uroporphyrinogen III -> Dihydrosirohydrochlorin + 2 S-Adenosyl-L-homocysteine + H+  (cytosol)
   Genes: hemX [b3803] or cysG [b3368]

104. Sirohydrochlorin dehydrogenase (NAD), EC 1.3.1.76
   Dihydrosirohydrochlorin + NAD+ -> NADH + H+ + Sirohydrochlorin  (cytosol)
   Genes: cysG [b3368]